One subsystem of filtered-Reactions.tbl (DriesClose/Validation-PaRMMoSaHN), a genome-scale metabolic model of an organism or community that the file does not name: 4 reactions and 1 gene.

- CDPcholine + 1,2-Diacyl-sn-glycerol → H+ + CMP + Lecithin in the cytosol. CDP-choline:1,2-diacyl-sn-glycerol cholinephosphotransferase (EC 2.7.8.2, 2.7.8.16), encoded by HFBJIN_07560.
- CDPcholine + 1-Alkyl-2-acetyl-sn-glycerol ⇌ H+ + CMP + 2-Acetyl-1-alkyl-sn-glycero-3-phosphocholine in the cytosol. CDP-choline:1-alkyl-2-acetylglycerol cholinephosphotransferase (EC 2.7.8.2, 2.7.8.16), encoded by HFBJIN_07560.
- 1,2-Diacyl-sn-glycerol + CMP-2-trimethylaminoethylphosphonate ⇌ H+ + CMP + Diacylglyceryl-2-trimethylaminoethylphosphonate in the cytosol. CMP-N-trimethyl-2-aminoethylphosphonate:1,2-diacylglycerol cholinephosphotransferase (EC 2.7.8.2, 2.7.8.16), encoded by HFBJIN_07560.
- CDPcholine + 1-Alkyl-2-acylglycerol ⇌ H+ + CMP + 1-Radyl-2-acyl-sn-glycero-3-phosphocholine in the cytosol. rxn07266 (EC 2.7.8.2, 2.7.8.16), encoded by HFBJIN_07560.

Subsystem: phosphatidylcholine biosynthesis II